One subsystem of Path2Models BMID000000140591, a genome-scale metabolic model of Liberibacter solanacearum (strain CLso-ZC1): 64 reactions and 68 genes.
The model assigns no subsystems; reactions are grouped by the KEGG pathway of their KEGG reaction, so a group may be only a fragment of its pathway. Arrows are two-way because the pipeline did not curate directions.

- pyruvate + ATP <-> H(+) + ADP + phosphoenolpyruvate in the intracellular. ATP:pyruvate 2-O-phosphotransferase (EC 2.7.1.40), encoded by pyk or ndk or MetaCyc_GHHM_374_MONOMER. KEGG R00200.
- H(+) + pyruvate + GTP <-> H(+) + GDP(2-) + phosphoenolpyruvate in the intracellular. GTP:pyruvate 2-O-phosphotransferase (EC 2.7.1.40), encoded by pyk or ndk. KEGG R00430.
- thioredoxin + GDP(2-) <-> thioredoxin disulfide + H2O + dGDP in the intracellular. 2'-Deoxyguanosine 5'-diphosphate:oxidized-thioredoxin 2'-oxidoreductase (EC 1.17.4.1), encoded by CKC_RS02705 or CKC_RS02740 or MetaCyc_GHHM_585_MONOMER. KEGG R02019.
- dGDP + ADP <-> ATP + dGMP(2-) in the intracellular. ATP:dGMP phosphotransferase (EC 2.7.4.12, 2.7.4.8), encoded by gmk. KEGG R02090.
- H2O + dGMP(2-) <-> 2'-deoxyguanosine + phosphate in the intracellular. 2'-Deoxyguanosine 5'-monophosphate phosphohydrolase (EC 3.1.3.2, 3.1.3.31, 3.1.3.5, 3.1.3.6, 3.6.1.11), encoded by surE. KEGG R01968.
- H2O + dGTP(3-) <-> H(+) + triphosphate(4-) + 2'-deoxyguanosine in the intracellular. dGTP triphosphohydrolase (EC 3.1.5.1), encoded by CKC_RS05325. KEGG R01856.
- H(+) + dGMP(2-) + ADP <-> ATP + 2'-deoxyguanosine in the intracellular. ATP:deoxyguanosine 5'-phosphotransferase (EC 2.7.1.113, 2.7.1.74), encoded by surE. KEGG R01967.
- H2O + dGTP(3-) <-> H(+) + diphosphate(3-) + dGMP(2-) in the intracellular. 2'-Deoxyguanosine 5'-triphosphate diphosphohydrolase (EC 3.5.4.25, 3.6.1.-, 3.6.1.19, 3.6.1.23, 3.6.1.55, 3.6.1.56), encoded by CKC_RS00390. KEGG R01855.
- H2O + L-glutamine zwitterion + 5-phosphoribosyl diphosphate <-> diphosphate(3-) + 5-phosphonato-D-ribosylaminium(1-) + L-glutamate in the intracellular. 5-phosphoribosylamine:diphosphate phospho-alpha-D-ribosyltransferase (glutamate-amidating) (EC 2.4.2.14), encoded by purF or MetaCyc_GHHM_509_MONOMER. KEGG R01072.
- H2O + 5'-xanthylate(2-) + ATP + L-glutamine zwitterion <-> 2 H(+) + diphosphate(3-) + GMP(3-) + AMP + L-glutamate in the intracellular. Xanthosine-5'-phosphate:L-glutamine amido-ligase (AMP-forming) (EC 6.3.4.1, 6.3.5.2), encoded by guaA or MetaCyc_GHHM_407_MONOMER. KEGG R01231.
- H2O + ATP + L-glutamine zwitterion + N(2)-formyl-N(1)-(5-phospho-D-ribosyl)glycinamide(2-) <-> H(+) + 2-(Formamido)-N1-(5-prime-phosphoribosyl)acetamidine + ADP + L-glutamate + phosphate in the intracellular. 5'-Phosphoribosylformylglycinamide:L-glutamine amido-ligase (ADP-forming) (EC 6.3.5.3), encoded by purS or purQ or purL or MetaCyc_GHHM_894_MONOMER or MetaCyc_GHHM_896_MONOMER or MetaCyc_GHHM_895_MONOMER. KEGG R04463.
- H(+) + ATP + 2-(Formamido)-N1-(5-prime-phosphoribosyl)acetamidine <-> H(+) + 5-amino-1-(5-phosphonato-D-ribosyl)imidazol-3-ium + ADP + phosphate in the intracellular. 2-(Formamido)-N1-(5-phosphoribosyl)acetamidine cyclo-ligase (ADP-forming) (EC 6.3.3.1), encoded by purM or MetaCyc_GHHM_13_MONOMER. KEGG R04208.
- 2 H(+) + 5-carboxylatoamino-1-(5-O-phosphonato-D-ribosyl)imidazole(3-) + ADP + phosphate <-> ATP + 5-amino-1-(5-phosphonato-D-ribosyl)imidazol-3-ium + bicarbonate in the intracellular. 5-amino-1-(5-phospho-D-ribosyl)imidazole:carbon-dioxide ligase (ADP-forming) (EC 6.3.4.18), encoded by CKC_RS04900 or MetaCyc_GHHM_1058_MONOMER. KEGG R07404.
- 2 H(+) + 5-amino-1-(5-phosphonato-D-ribosyl)imidazole-4-carboxylate <-> CO(2) + 5-amino-1-(5-phosphonato-D-ribosyl)imidazol-3-ium in the intracellular. 1-(5-phospho-D-ribosyl)-5-amino-4-imidazolecarboxylate carboxy-lyase (EC 4.1.1.21), encoded by MetaCyc_GHHM_1057_MONOMER or MetaCyc_GHHM_1058_MONOMER. KEGG R04209.
- 2 H(+) + carbamoyl phosphate(2-) + ADP <-> CO(2) + NH4(+) + ATP in the intracellular. ATP:carbamate phosphotransferase (EC 2.7.2.2), no gene assigned. KEGG R00150.
- 2 H(+) + diphosphate(3-) + GMP(3-) + AMP <-> NH4(+) + 5'-xanthylate(2-) + ATP in the intracellular. Xanthosine-5'-phosphate:ammonia ligase (AMP-forming) (EC 6.3.4.1, 6.3.5.2), encoded by guaA or MetaCyc_GHHM_407_MONOMER. KEGG R01230.
- H(+) + NADH(2-) + 5'-xanthylate(2-) <-> IMP(2-) + H2O + NAD(+) in the intracellular. IMP:NAD+ oxidoreductase (EC 1.1.1.205), encoded by guaB or MetaCyc_GHHM_982_MONOMER. KEGG R01130.
- H(+) + IMP(2-) + L-aspartate(1-) + GTP <-> 2 H(+) + GDP(2-) + N(6)-(1,2-dicarboxylatoethyl)-AMP(4-) + phosphate in the intracellular. IMP:L-aspartate ligase (GDP-forming) (EC 6.3.4.4), encoded by CKC_RS00300 or MetaCyc_GHHM_66_MONOMER. KEGG R01135.
- AMP + fumarate(2-) <-> N(6)-(1,2-dicarboxylatoethyl)-AMP(4-) in the intracellular. N6-(1,2-dicarboxyethyl)AMP AMP-lyase (fumarate-forming) (EC 4.3.2.2), encoded by purB or MetaCyc_GHHM_892_MONOMER. KEGG R01083.
- H(+) + GMP(3-) + ATP <-> GDP(2-) + ADP in the intracellular. ATP:GMP phosphotransferase (EC 2.7.4.8), encoded by gmk or MetaCyc_GHHM_227_MONOMER or MetaCyc_GHHM_945_MONOMER or MetaCyc_GHHM_1244_MONOMER. KEGG R00332.
- A 3'-phosphopolynucleotide + phosphate <-> GDP(2-) + A 3'-phosphopolynucleotide in the intracellular. polyribonucleotide:phosphate guanylyltransferase (EC 2.7.7.8), encoded by pnp. KEGG R00439.
- A 3'-phosphopolynucleotide + phosphate <-> A 3'-phosphopolynucleotide + ADP in the intracellular. polyribonucleotide:phosphate adenylyltransferase (EC 2.7.7.8), encoded by pnp. KEGG R00437.
- ATP + A 3'-phosphopolynucleotide <-> diphosphate(3-) + A 3'-phosphopolynucleotide in the intracellular. ATP:polynucleotide adenylyltransferase (EC 2.7.7.19, 2.7.7.48, 2.7.7.6), encoded by rpoZ or rpoC or rpoB or CKC_RS05075. KEGG R00435.
- A 3'-phosphopolynucleotide + GTP <-> diphosphate(3-) + A 3'-phosphopolynucleotide in the intracellular. GTP:RNA guanylyltransferase (DNA-directed) (EC 2.7.7.48, 2.7.7.6), encoded by rpoZ or rpoC or rpoB or CKC_RS05075. KEGG R00441.
- diphosphate(3-) + DNA <-> dATP + DNA in the intracellular. Deoxyadenosine 5'-triphosphate:DNA deoxynucleotidyltransferase (DNA-directed) (EC 2.7.7.7), encoded by CKC_RS01100 or CKC_RS06255 or dnaQ or dnaN or CKC_RS02200 or CKC_RS02895 or dnaE or polA. KEGG R00375.
- ATP + dADP <-> dATP + ADP in the intracellular. ATP:dADP phosphotransferase (EC 2.7.4.6), encoded by ndk or pyk or MetaCyc_GHHM_469_MONOMER. KEGG R01137.
- pyruvate + dATP <-> H(+) + dADP + phosphoenolpyruvate in the intracellular. dATP:pyruvate 2-O-phosphotransferase (EC 2.7.1.40), encoded by pyk or ndk. KEGG R01138.
- thioredoxin + ADP <-> thioredoxin disulfide + H2O + dADP in the intracellular. 2'-Deoxyadenosine 5'-diphosphate:oxidized-thioredoxin 2'-oxidoreductase (EC 1.17.4.1), encoded by CKC_RS02705 or CKC_RS02740 or MetaCyc_GHHM_575_MONOMER. KEGG R02017.
- dADP + ADP <-> ATP + dAMP in the intracellular. ATP:dAMP phosphotransferase (EC 2.7.4.11, 2.7.4.3), encoded by CKC_RS05090. KEGG R01547.
- H2O + dAMP <-> 2'-deoxyadenosine + phosphate in the intracellular. 2'-Deoxyadenosine 5'-monophosphate phosphohydrolase (EC 3.1.3.5), encoded by surE. KEGG R02088.
- H(+) + dAMP + ADP <-> ATP + 2'-deoxyadenosine in the intracellular. ATP:deoxyadenosine 5'-phosphotransferase (EC 2.7.1.74, 2.7.1.76), encoded by surE. KEGG R02089.
- pyruvate + dGTP(3-) <-> H(+) + dGDP + phosphoenolpyruvate in the intracellular. dGTP:pyruvate 2-O-phosphotransferase (EC 2.7.1.40), encoded by pyk or ndk. KEGG R01858.
- H(+) + ATP + dGDP <-> dGTP(3-) + ADP in the intracellular. ATP:dGDP phosphotransferase (EC 2.7.4.6), encoded by ndk or pyk or MetaCyc_GHHM_469_MONOMER. KEGG R01857.
- diphosphate(3-) + DNA <-> dGTP(3-) + DNA in the intracellular. Deoxyguanosine 5'-triphosphate:DNA deoxynucleotidyltransferase (DNA-directed) (EC 2.7.7.7), encoded by CKC_RS01100 or CKC_RS06255 or dnaQ or dnaN or CKC_RS02200 or CKC_RS02895 or dnaE or polA. KEGG R00376.
- H2O + ITP(3-) <-> H(+) + diphosphate(3-) + IMP(2-) in the intracellular. Inosine 5'-triphosphate pyrophosphohydrolase (EC 3.6.1.-, 3.6.1.19, 3.6.1.8), encoded by CKC_RS00390. KEGG R00720.
- inosine + phosphate <-> IMP(2-) + H2O in the intracellular. Inosine 5'-monophosphate phosphohydrolase (EC 3.1.3.1, 3.1.3.31, 3.1.3.5), encoded by surE. KEGG R01126.
- IMP(2-) + H2O <-> 5-formamido-1-(5-phospho-D-ribosyl)imidazole-4-carboxamide(2-) in the intracellular. IMP 1,2-hydrolase (decyclizing) (EC 2.1.2.3, 3.5.4.10), encoded by purH or MetaCyc_GHHM_418_MONOMER. KEGG R01127.
- 10-formyltetrahydrofolate(2-) + 5-amino-1-(5-phospho-D-ribosyl)imidazole-4-carboxamide(2-) <-> 5-formamido-1-(5-phospho-D-ribosyl)imidazole-4-carboxamide(2-) + (6S)-5,6,7,8-tetrahydrofolate in the intracellular. 10-Formyltetrahydrofolate:5'-phosphoribosyl-5-amino-4-imidazolecarboxamide formyltransferase (EC 2.1.2.3), encoded by purH or purN or MetaCyc_GHHM_418_MONOMER. KEGG R04560.
- ATP + 5-amino-1-(5-phospho-D-ribosyl)imidazole-4-carboxamide(2-) + formate <-> 5-formamido-1-(5-phospho-D-ribosyl)imidazole-4-carboxamide(2-) + ADP + phosphate in the intracellular. 5-formaminoimidazole-4-carboxamide-1-beta-D-ribofuranosyl 5'-monophosphate synthetase (EC 6.3.4.-), encoded by purH. KEGG R06975.
- H(+) + N(2)-formyl-N(1)-(5-phospho-D-ribosyl)glycinamide(2-) + (6S)-5,6,7,8-tetrahydrofolate <-> 10-formyltetrahydrofolate(2-) + N(1)-(5-phospho-D-ribosyl)glycinamide(1-) in the intracellular. 10-Formyltetrahydrofolate:5'-phosphoribosylglycinamide formyltransferase (EC 2.1.2.2), encoded by purN or purH or MetaCyc_GHHM_14_MONOMER. KEGG R04325.
- H(+) + N(1)-(5-phospho-D-ribosyl)glycinamide(1-) + ADP + phosphate <-> glycine + ATP + 5-phosphonato-D-ribosylaminium(1-) in the intracellular. 5-Phospho-D-ribosylamine:glycine ligase (ADP-forming) (EC 6.3.4.13), encoded by purD or MetaCyc_GHHM_915_MONOMER. KEGG R04144.
- H2O + GTP <-> H(+) + diphosphate(3-) + GMP(3-) in the intracellular. GTP diphosphohydrolase (diphosphate-forming) (EC 3.5.4.25, 3.6.1.19, 3.6.1.55, 3.6.1.8, 3.6.1.9), encoded by CKC_RS00390. KEGG R00426.
- guanosine + phosphate <-> GMP(3-) + H2O in the intracellular. Guanosine 5'-monophosphate phosphohydrolase (EC 3.1.3.1, 3.1.3.2, 3.1.3.25, 3.1.3.31, 3.1.3.5, 3.1.3.6, 3.6.1.11), encoded by surE. KEGG R01227.
- guanine + 5-phosphoribosyl diphosphate <-> diphosphate(3-) + GMP(3-) in the intracellular. GMP:diphosphate 5-phospho-alpha-D-ribosyltransferase (EC 2.4.2.22, 2.4.2.7, 2.4.2.8), no gene assigned. KEGG R01229.
- H(+) + diphosphate(3-) + 5'-xanthylate(2-) <-> XTP(3-) + H2O in the intracellular. XTP pyrophosphohydrolase (EC 3.6.1.-, 3.6.1.19), encoded by CKC_RS00390. KEGG R02720.
- dITP + H2O <-> H(+) + diphosphate(3-) + dIMP in the intracellular. 2'-Deoxyinosine-5'-triphosphate pyrophosphohydrolase (EC 3.6.1.-, 3.6.1.19), encoded by CKC_RS00390. KEGG R03531.
- adenine + 5-phosphoribosyl diphosphate <-> diphosphate(3-) + AMP in the intracellular. AMP:diphosphate phospho-D-ribosyltransferase (EC 2.4.2.7, 2.4.2.8), no gene assigned. KEGG R00190.
- H(+) + GTP + ADP <-> ATP + GDP(2-) in the intracellular. ATP:GDP phosphotransferase (EC 2.7.4.6, 2.7.4.8), encoded by ndk or pyk or MetaCyc_GHHM_469_MONOMER. KEGG R00330.
- H(+) + H2O + GTP <-> H(+) + GDP(2-) + phosphate in the intracellular. GTP phosphohydrolase (EC 3.6.1.15, 3.6.1.3, 3.6.1.5, 3.6.5.-, 3.6.5.1, 3.6.5.2, 3.6.5.3, 3.6.5.4, 3.6.5.5, 3.6.5.6, 3.6.5.n1), encoded by MetaCyc_GHHM_322_MONOMER or MetaCyc_GHHM_434_MONOMER. KEGG R00335.
- H2O + 5'-xanthylate(2-) <-> xanthosine + phosphate in the intracellular. Xanthosine 5'-phosphate phosphohydrolase (EC 3.1.3.5), encoded by surE. KEGG R02719.
- H(+) + AMP + 5-phosphoribosyl diphosphate <-> ATP + D-ribose 5-phosphate in the intracellular. ATP:D-ribose-5-phosphate diphosphotransferase (EC 2.7.6.1), encoded by CKC_RS01935 or MetaCyc_GHHM_414_MONOMER. KEGG R01049.
- alpha-D-ribose 1-phosphate(2-) <-> D-ribose 5-phosphate in the intracellular. D-Ribose 1,5-phosphomutase (EC 5.4.2.2, 5.4.2.7), encoded by CKC_RS03480. KEGG R01057.
- (2S)-2-[5-amino-1-(5-O-phosphonato-beta-D-ribosyl)imidazole-4-carboxamido]succinate <-> 5-amino-1-(5-phospho-D-ribosyl)imidazole-4-carboxamide(2-) + fumarate(2-) in the intracellular. 1-(5'-Phosphoribosyl)-5-amino-4-(N-succinocarboxamide)-imidazole AMP-lyase (EC 4.3.2.2), encoded by purB or MetaCyc_GHHM_892_MONOMER. KEGG R04559.
- H(+) + (2S)-2-[5-amino-1-(5-O-phosphonato-beta-D-ribosyl)imidazole-4-carboxamido]succinate + ADP + phosphate <-> ATP + L-aspartate(1-) + 5-amino-1-(5-phosphonato-D-ribosyl)imidazole-4-carboxylate in the intracellular. 1-(5-Phosphoribosyl)-5-amino-4-carboxyimidazole:L-aspartate ligase (ADP-forming) (EC 6.3.2.6), encoded by CKC_RS02810 or CKC_RS04115 or MetaCyc_GHHM_893_MONOMER or MetaCyc_GHHM_604_MONOMER. KEGG R04591.
- 5-amino-1-(5-phosphonato-D-ribosyl)imidazole-4-carboxylate <-> 5-carboxylatoamino-1-(5-O-phosphonato-D-ribosyl)imidazole(3-) in the intracellular. 5-carboxyamino-1-(5-phospho-D-ribosyl)imidazole carboxymutase (EC 5.4.99.18), encoded by purE or MetaCyc_GHHM_1057_MONOMER. KEGG R07405.
- ATP + ADP <-> ATP + ADP in the intracellular. ATP:ADP phosphatransferase (EC 2.4.2.12, 2.7.4.6, 3.6.4.10), encoded by ndk or pyk. KEGG R00124.
- AMP + ATP <-> 2 ADP in the intracellular. ATP:AMP phosphotransferase (EC 2.7.4.3), encoded by CKC_RS05090 or MetaCyc_GHHM_1099_MONOMER. KEGG R00127.
- H(+) + ATP + IDP <-> ITP(3-) + ADP in the intracellular. ATP:IDP phosphotransferase (EC 2.7.4.6), encoded by ndk. KEGG R00722.
- dIDP + ATP <-> dITP + ADP in the intracellular. ATP:dIDP phosphotransferase (EC 2.7.4.6), encoded by ndk. KEGG R03530.
- H(+) + AMP + ADP <-> adenosine + ATP in the intracellular. ATP:adenosine 5'-phosphotransferase (EC 2.7.1.20, 2.7.1.74), encoded by surE. KEGG R00185.
- adenosine + phosphate <-> AMP + H2O in the intracellular. Adenosine 5'-monophosphate phosphohydrolase (EC 3.1.3.1, 3.1.3.2, 3.1.3.31, 3.1.3.5, 3.1.3.6, 3.6.1.11, 3.6.1.5, 3.6.1.9), encoded by surE. KEGG R00183.
- adenosine + phosphate <-> adenine + alpha-D-ribose 1-phosphate(2-) in the intracellular. Adenosine:phosphate alpha-D-ribosyltransferase (EC 2.4.2.1, 2.4.2.28), no gene assigned. KEGG R01561.
- guanine + alpha-D-ribose 1-phosphate(2-) <-> guanosine + phosphate in the intracellular. guanosine:phosphate alpha-D-ribosyltransferase (EC 2.4.2.1, 2.4.2.15), no gene assigned. KEGG R02147.
- H2O + ATP <-> H(+) + ADP + phosphate in the intracellular. ATP phosphohydrolase (EC 3.6.3.6), encoded by MetaCyc_GHHM_790_MONOMER. KEGG R00086.

Subsystem: Purine metabolism